A KEGG organism pathway
Organism: Gordonia sp. KTR9 (Prokaryotes > Bacteria > Actinomycetota > Gordonia)
Projected from a reference pathway through KEGG orthologs, so not all of it need apply to this organism.

Reaction sequence 1
Step 1: D-Fructose 6-phosphate => D-Glucosamine 6-phosphate. L-Glutamine + D-Fructose 6-phosphate <=> L-Glutamate + D-Glucosamine 6-phosphate (R00768, EC 2.6.1.16). Catalysed by glutamine---fructose-6-phosphate transaminase (isomerizing): KTR9_1651.
Step 2: D-Glucosamine 6-phosphate => alpha-D-Glucosamine 1-phosphate. alpha-D-Glucosamine 1-phosphate <=> D-Glucosamine 6-phosphate (R02060, EC 5.4.2.10). Catalysed by phosphoglucosamine mutase: KTR9_1646.
Step 3: alpha-D-Glucosamine 1-phosphate => N-Acetyl-alpha-D-glucosamine 1-phosphate. Acetyl-CoA + alpha-D-Glucosamine 1-phosphate <=> CoA + N-Acetyl-alpha-D-glucosamine 1-phosphate (R05332, EC 2.3.1.157). Catalysed by bifunctional UDP-N-acetylglucosamine pyrophosphorylase / glucosamine-1-phosphate N-acetyltransferase: KTR9_1460.
Step 4: N-Acetyl-alpha-D-glucosamine 1-phosphate => UDP-N-acetyl-alpha-D-glucosamine. UTP + N-Acetyl-alpha-D-glucosamine 1-phosphate <=> Diphosphate + UDP-N-acetyl-alpha-D-glucosamine (R00416, EC 2.7.7.23). Catalysed by bifunctional UDP-N-acetylglucosamine pyrophosphorylase / glucosamine-1-phosphate N-acetyltransferase: KTR9_1460.
Step 5: UDP-N-acetyl-alpha-D-glucosamine => UDP-N-acetyl-3-(1-carboxyvinyl)-D-glucosamine. Phosphoenolpyruvate + UDP-N-acetyl-alpha-D-glucosamine <=> UDP-N-acetyl-3-(1-carboxyvinyl)-D-glucosamine + Orthophosphate (R00660, EC 2.5.1.7). Catalysed by UDP-N-acetylglucosamine 1-carboxyvinyltransferase: KTR9_1871.
Step 6: UDP-N-acetyl-3-(1-carboxyvinyl)-D-glucosamine => UDP-N-acetylmuramate. UDP-N-acetylmuramate + NAD+ <=> UDP-N-acetyl-3-(1-carboxyvinyl)-D-glucosamine + NADH + H+ (R03191, EC 1.3.1.98). Catalysed by UDP-N-acetylmuramate dehydrogenase: KTR9_0663. Alternatively: UDP-N-acetylmuramate + NADP+ <=> UDP-N-acetyl-3-(1-carboxyvinyl)-D-glucosamine + NADPH + H+ (R03192, EC 1.3.1.98). Catalysed by UDP-N-acetylmuramate dehydrogenase: KTR9_0663.

Reaction sequence 2
Step 1: alpha-D-Glucose => alpha-D-Glucose 6-phosphate. ATP + alpha-D-Glucose <=> ADP + alpha-D-Glucose 6-phosphate (R01786, EC 2.7.1.2). Catalysed by glucokinase: KTR9_3032. Alternatively: Polyphosphate + alpha-D-Glucose <=> Polyphosphate + alpha-D-Glucose 6-phosphate (R02189, EC 2.7.1.63). Catalysed by polyphosphate glucokinase: KTR9_2161.
Step 2: alpha-D-Glucose 6-phosphate => D-Glucose 1-phosphate. D-Glucose 1-phosphate <=> alpha-D-Glucose 6-phosphate (R00959, EC 5.4.2.2). Catalysed by phosphoglucomutase: KTR9_3478.
Step 3: D-Glucose 1-phosphate => UDP-glucose. UTP + D-Glucose 1-phosphate <=> Diphosphate + UDP-glucose (R00289, EC 2.7.7.9). Catalysed by UTP--glucose-1-phosphate uridylyltransferase: KTR9_1327.

Reaction sequence 3
Step 1: D-Glucose 1-phosphate => dTDP-glucose. dTTP + D-Glucose 1-phosphate <=> Diphosphate + dTDP-glucose (R02328, EC 2.7.7.24). Catalysed by glucose-1-phosphate thymidylyltransferase: KTR9_0470, KTR9_1049.
Step 2: dTDP-glucose => dTDP-4-oxo-6-deoxy-D-glucose. dTDP-glucose <=> dTDP-4-oxo-6-deoxy-D-glucose + H2O (R06513, EC 4.2.1.46). Catalysed by dTDP-glucose 4,6-dehydratase: KTR9_0469, KTR9_1050.
Step 3: dTDP-4-oxo-6-deoxy-D-glucose <=> dTDP-4-dehydro-beta-L-rhamnose (R06514, EC 5.1.3.13). Catalysed by dTDP-4-dehydrorhamnose 3,5-epimerase: KTR9_0471.
Step 4: dTDP-4-dehydro-beta-L-rhamnose => dTDP-L-rhamnose. dTDP-L-rhamnose + NADP+ <=> dTDP-4-dehydro-beta-L-rhamnose + NADPH + H+ (R02777, EC 1.1.1.133). Catalysed by dTDP-4-dehydrorhamnose reductase: KTR9_1790.

Reaction sequence 4
Step 1: D-Fructose 6-phosphate <=> D-Mannose 6-phosphate. D-Mannose 6-phosphate <=> D-Fructose 6-phosphate (R00772, EC 5.3.1.8). Catalysed by mannose-6-phosphate isomerase: KTR9_3337.
Step 2: D-Mannose 6-phosphate <=> D-Mannose 1-phosphate (R01818, EC 5.4.2.8). Catalysed by phosphomannomutase: KTR9_2405.
Step 3: D-Mannose 1-phosphate => GDP-mannose. GTP + D-Mannose 1-phosphate <=> Diphosphate + GDP-mannose (R00885, EC 2.7.7.13). Catalysed by mannose-1-phosphate guanylyltransferase: KTR9_1792.

Reaction sequence 5
Step 1: GDP-mannose => GDP-4-dehydro-6-deoxy-D-mannose. GDP-mannose <=> GDP-4-dehydro-6-deoxy-D-mannose + H2O (R00888, EC 4.2.1.47). Catalysed by GDPmannose 4,6-dehydratase: KTR9_1076.
Step 2: GDP-4-dehydro-6-deoxy-D-mannose => GDP-L-fucose. GDP-L-fucose + NADP+ <=> GDP-4-dehydro-6-deoxy-D-mannose + NADPH + H+ (R05692, EC 1.1.1.271). Catalysed by GDP-L-fucose synthase: KTR9_1075.

Reaction sequence 6
Step 1: UDP-glucose <=> UDP-alpha-D-galactose (R00291, EC 5.1.3.2). Catalysed by UDP-glucose 4-epimerase: KTR9_0468, KTR9_0906.
Step 2: UDP-alpha-D-galactose <=> UDP-alpha-D-galactofuranose (R00505, EC 5.4.99.9). Catalysed by UDP-galactopyranose mutase: KTR9_0201.

Further reactions
UDP-glucose => UDP-glucuronate. UDP-glucose + H2O + 2 NAD+ <=> UDP-glucuronate + 2 NADH + 2 H+ (R00286, EC 1.1.1.22). Catalysed by UDPglucose 6-dehydrogenase: KTR9_1053, KTR9_4212.
D-Glucose 1-phosphate => ADP-glucose. ATP + D-Glucose 1-phosphate <=> Diphosphate + ADP-glucose (R00948, EC 2.7.7.27). Catalysed by glucose-1-phosphate adenylyltransferase: KTR9_2404, KTR9_3345.
alpha-D-Glucose 6-phosphate <=> D-Fructose 6-phosphate (R13199, EC 5.3.1.9). Catalysed by glucose-6-phosphate isomerase: KTR9_1241.
UDP-L-arabinose <=> UDP-L-arabinofuranose (R09009, EC 5.4.99.9). Catalysed by UDP-galactopyranose mutase: KTR9_0201.
D-Fructose => D-Fructose 6-phosphate. ATP + D-Fructose <=> ADP + D-Fructose 6-phosphate (R00760, EC 2.7.1.4). Catalysed by fructokinase: KTR9_1176.

This pathway is Biosynthesis of nucleotide sugars - Gordonia sp. KTR9.
KEGG pathway gor01250
Class: Pathway map

Modules complete in this genome
UDP-Glc biosynthesis, Glc => UDP-Glc (M00549)
dTDP-L-Rha biosynthesis, Glc-1P => dTDP-L-Rha (M00793)
UDP-GlcNAc biosynthesis, prokaryotes, Fru-6P => UDP-GlcNAc (M00909)
UDP-MurNAc biosynthesis, Fru-6P => UDP-MurNAc (M00995)
GDP-L-Fuc biosynthesis, GDP-Man => GDP-L-Fuc (M01016)
UDP-Galf biosynthesis, UDP-Glc => UDP-Galf (M01004)
GDP-Man biosynthesis, Fru-6P => GDP-Man (M01000)
